Glutamate metabolism in Vibrio campbellii ATCC BAA 1116 ATCC BAA 1116 BB120
Subsystem of EMBL GEMs Vibrio campbellii ATCC BAA 1116 ATCC BAA 1116 BB120, a genome-scale metabolic model of Vibrio campbellii ATCC BAA 1116 ATCC BAA 1116 BB120. It holds 6 reactions and 11 genes.
The model file names no subsystems; reactions are grouped by the subsystem or pathway that their identifiers have in BiGG, VMH, KEGG or MetaCyc, so a group may be only a fragment of its pathway.

reaction | equation | compartment | EC | gene rule | PMID
GLUNpp: Glutaminase | L-Glutamine + H2O → L-Glutamate + Ammonium | periplasm | 6.3.5.5 | ansA [WP_005432970_1] or WP_021018123.1 | -
GLNS: Glutamine synthetase | ATP + L-Glutamate + Ammonium → ADP + L-Glutamine + H+ + Phosphate | cytosol | 6.3.1.2 | WP_012126764.1 | -
GLUN: Glutaminase | L-Glutamine + H2O → L-Glutamate + Ammonium | cytosol | 6.3.5.5 | WP_005425799.1 or WP_021018123.1 or WP_086028369.1 | -
GLUDC: Glutamate Decarboxylase | L-Glutamate + H+ → 4-Aminobutanoate + CO2 | cytosol | 4.1.1.15 | C1N50_RS04920 [WP_012128575_1] | -
GLUDxi: Glutamate dehydrogenase  NAD | L-Glutamate + H2O + Nicotinamide adenine dinucleotide → 2-Oxoglutarate + H+ + Nicotinamide adenine dinucleotide - reduced + Ammonium | cytosol | 1.4.1.4 | WP_021017726.1 | -
GLUSy: Glutamate synthase (NADPH) | 2-Oxoglutarate + L-Glutamine + H+ + Nicotinamide adenine dinucleotide phosphate - reduced → 2 L-Glutamate + Nicotinamide adenine dinucleotide phosphate | cytosol | 1.4.1.13 | (WP_005528667.1 and WP_012127005.1) or (WP_012127006.1 and WP_012127007.1) | -

Genes: WP_012126764.1, C1N50_RS04920, WP_021017726.1, WP_005425799.1, WP_021018123.1, WP_086028369.1, ansA, WP_005528667.1, WP_012127005.1, WP_012127006.1, WP_012127007.1